One subsystem of agita_genomic (mishakula-group/Dechloromonas_agitata_GSM), a genome-scale metabolic model of an organism or community that the file does not name: 9 reactions and 8 genes.

- H2O-c0 + 2 ATP-c0 + L-Glutamine-c0 + H2CO3-c0 → Phosphate-c0 + 2 H+-c0 + 2 ADP-c0 + L-Glutamate-c0 + Carbamoylphosphate-c0 in the cytosol. hydrogen-carbonate:L-glutamine amido-ligase (ADP-forming, carbamate-phosphorylating) (EC 6.3.5.5, 2.7.2.9), encoded by NZ_KI912532_1_33370_30170 and NZ_KI912532_1_34528_33422. KEGG R00575; MetaNetX MNXR96485.
- ATP-c0 + N-Acetyl-L-glutamate-c0 ⇌ ADP-c0 + n-acetylglutamyl-phosphate-c0 in the cytosol. ATP:N-acetyl-L-glutamate 5-phosphotransferase (EC 2.7.2.8), encoded by NZ_KI912532_1_1619350_1618481. KEGG R02649; MetaNetX MNXR95256.
- Phosphate-c0 + NADP-c0 + 2-Acetamido-5-oxopentanoate-c0 ⇌ H+-c0 + NADPH-c0 + n-acetylglutamyl-phosphate-c0 in the cytosol. N-acetyl-L-glutamate-5-semialdehyde:NADP+ 5-oxidoreductase (phosphrylating) (EC 1.2.1.38), encoded by NZ_KI912532_1_2503428_2502493. KEGG R03443; MetaNetX MNXR95530.
- Carbamoylphosphate-c0 + Ornithine-c0 → Phosphate-c0 + H+-c0 + Citrulline-c0 in the cytosol. Carbamoyl-phosphate:L-ornithine carbamoyltransferase (EC 2.1.3.3), no gene assigned. KEGG R01398; MetaNetX MNXR102137.
- ATP-c0 + L-Aspartate-c0 + Citrulline-c0 → PPi-c0 + 2 H+-c0 + AMP-c0 + L-Argininosuccinate-c0 in the cytosol. L-Citrulline:L-aspartate ligase (AMP-forming) (EC 6.3.4.5), encoded by NZ_KI912532_1_2081739_2082914. MetaNetX MNXR95949.
- L-Argininosuccinate-c0 ⇌ Fumarate-c0 + L-Arginine-c0 in the cytosol. 2-(Nomega-L-arginino)succinate arginine-lyase (fumarate-forming) (EC 4.3.2.1), encoded by NZ_KI912532_1_1426874_1425516. MetaNetX MNXR95948.
- L-Glutamate-c0 + Acetyl-CoA-c0 → H+-c0 + CoA-c0 + N-Acetyl-L-glutamate-c0 in the cytosol. acetyl-CoA:L-glutamate N-acetyltransferase (EC 2.3.1.1), encoded by NZ_KI912532_1_1700245_1701468 or NZ_KI912532_1_307724_306435. KEGG R00259; MetaNetX MNXR95259.
- L-Glutamate-c0 + N-Acetylornithine-c0 → N-Acetyl-L-glutamate-c0 + Ornithine-c0 in the cytosol. N2-Acetyl-L-ornithine:L-glutamate N-acetyltransferase (EC 2.3.1.35), encoded by NZ_KI912532_1_1700245_1701468. KEGG R02282; MetaNetX MNXR102221.
- NH3-c0 + 2 ATP-c0 + H2CO3-c0 → Phosphate-c0 + 2 H+-c0 + 2 ADP-c0 + Carbamoylphosphate-c0 in the cytosol. R07641 (EC 6.3.5.5, 2.7.2.9), encoded by NZ_KI912532_1_33370_30170 and NZ_KI912532_1_34528_33422. KEGG R07641; MetaNetX MNXR96486.

Genes: NZ_KI912532_1_1700245_1701468, NZ_KI912532_1_307724_306435, NZ_KI912532_1_33370_30170, NZ_KI912532_1_34528_33422, NZ_KI912532_1_1426874_1425516, NZ_KI912532_1_2081739_2082914, NZ_KI912532_1_1619350_1618481, NZ_KI912532_1_2503428_2502493

Subsystem: L-arginine biosynthesis II (acetyl cycle)